One subsystem of KBase model GCF_000818035.1, a genome-scale metabolic model of Neisseria elongata subsp. glycolytica ATCC 29315: 15 reactions and 8 genes.
The model file names no subsystems; reactions are grouped by the subsystem or pathway that their identifiers have in BiGG, VMH, KEGG or MetaCyc, so a group may be only a fragment of its pathway.

reaction | equation | compartment | EC | gene rule | PMID
5,6,7,8-tetrahydrobiopterin:NAD+ oxidoreductase | NADH + H+ + Dihydrobiopterin <-> NAD + Tetrahydrobiopterin | cytosol | 1.5.1.34, 1.6.99.7 | NELON_RS07890 | -
5,6,7,8-tetrahydrobiopterin:NADP+ oxidoreductase | NADPH + H+ + Dihydrobiopterin <-> NADP + Tetrahydrobiopterin | cytosol | 1.5.1.34 | NELON_RS07890 | -
chorismate:L-glutamine aminotransferase | L-Glutamine + Chorismate <-> L-Glutamate + ADC | cytosol | 2.6.1.85 | NELON_RS04805 or NELON_RS04805 or NELON_RS05615 | -
7,8-dihydropteroate:L-glutamate ligase (ADP-forming) | ATP + L-Glutamate + Dihydropteroate -> ADP + Phosphate + H+ + Dihydrofolate | cytosol | 6.3.2.12, 6.3.2.17 | NELON_RS04115 | -
Tetrahydrofolate:L-glutamate gamma-ligase (ADP-forming) | ATP + L-Glutamate + Tetrahydrofolate -> ADP + Phosphate + H+ + THF-L-glutamate | cytosol | 6.3.2.17 | NELON_RS04115 | -
4-amino-4-deoxychorismate pyruvate-lyase | ADC -> Pyruvate + H+ + ABEE | cytosol | 4.1.3.38 | NELON_RS05615 | -
2-amino-4-hydroxy-6-hydroxymethyl-7,8-dihydropteridine-diphosphate:4-aminobenzoate 2-amino-4-hydroxydihydropteridine-6-methenyltransferase | ABEE + 2-Amino-4-hydroxy-6-hydroxymethyl-7-8-dihydropteridinediphosphate -> PPi + H+ + Dihydropteroate | cytosol | 2.5.1.15 | NELON_RS03975 | -
2-amino-4-hydroxy-6-hydroxymethyl-7,8-dihydropteridine:4-aminobenzoate 2-amino-4-hydroxydihydropteridine-6-methenyltransferase | ABEE + 6-hydroxymethyl dihydropterin <-> H2O + Dihydropteroate | cytosol | 2.5.1.15 | NELON_RS03975 | -
GTP 8,9-hydrolase | H2O + GTP -> Formamidopyrimidine nucleoside triphosphate | cytosol | 3.5.4.16 | NELON_RS09985 | -
formamidopyrimidine nucleoside triphosphate amidohydrolase | H2O + Formamidopyrimidine nucleoside triphosphate <-> Formate + H+ + 2,5-Diaminopyrimidine nucleoside triphosphate | cytosol | 3.5.4.16 | NELON_RS09985 | -
2,5-Diaminopyrimidine nucleoside triphosphate mutase | 2,5-Diaminopyrimidine nucleoside triphosphate <-> 2,5-Diamino-6-(5'-triphosphoryl-3',4'-trihydroxy-2'-oxopentyl)- amino-4-oxopyrimidine | cytosol | 3.5.4.16 | NELON_RS09985 | -
2-Amino-4-hydroxy-6-(erythro-1,2,3-trihydroxypropyl) dihydropteridine triphosphate hydrolase | 2,5-Diamino-6-(5'-triphosphoryl-3',4'-trihydroxy-2'-oxopentyl)- amino-4-oxopyrimidine -> H2O + 7,8-Dihydroneopterin 3'-triphosphate | cytosol | 3.5.4.16 | NELON_RS09985 | -
2-Amino-4-hydroxy-6-(erythro-1,2,3-trihydroxypropyl) dihydropteridine triphosphate phosphohydrolase (alkaline optimum) | 3 H2O + 7,8-Dihydroneopterin 3'-triphosphate -> 3 Phosphate + 3 H+ + Dihydroneopterin | cytosol | 3.1.3.1 | - | -
2-amino-4-hydroxy-6-(D-erythro-1,2,3-trihydroxypropyl)-7,8-dihydropteridine glycolaldehyde-lyase | Dihydroneopterin <-> Glycolaldehyde + 6-hydroxymethyl dihydropterin | cytosol | 4.1.2.25 | NELON_RS02620 | -
ATP:2-amino-4-hydroxy-6-hydroxymethyl-7,8-dihydropteridine 6'-pyrophosphotransferase | ATP + 6-hydroxymethyl dihydropterin <-> AMP + H+ + 2-Amino-4-hydroxy-6-hydroxymethyl-7-8-dihydropteridinediphosphate | cytosol | 2.7.6.3 | NELON_RS07980 | -

Subsystem: Folate biosynthesis